One subsystem of Model Exported from COBRA Toolbox (hongzhonglu/yeast_GEM_multi_omics_analysis), a genome-scale metabolic model of Saccharomyces cerevisiae S288C: 324 reactions and 25 genes (part 1 of 2).

reaction | equation | compartment | EC | gene rule | PMID
alcohol dehydrogenase (glycerol, NADP) | D-glyceraldehyde + H+ + NADPH -> glycerol + NADP(+) | cytoplasm | - | YPR1 or GRE3 | -
glycerol dehydrogenase (NADP-dependent) | glycerol + NADP(+) -> glycerone + H+ + NADPH | cytoplasm | - | GCY1 | -
dihydroxyacetone kinase | ATP + glycerone -> ADP + dihydroxyacetone phosphate + H+ | cytoplasm | - | DAK2 or DAK1 | -
glycerol-3-phosphatase | glycerol 3-phosphate + H2O -> glycerol + phosphate | cytoplasm | - | GPP2 or GPP1 | -
glycerol-3-phosphate acyltransferase (16:0), ER membrane | 2 H+ + palmitoyl-CoA + glycerol 3-phosphate -> CoA + 1-acyl-sn-glycerol 3-phosphate (16:0) | cytoplasm | - | SCT1 or GPT2 | -
1-acyl-sn-glycerol-3-phosphate acyltransferase (1-16:0, 2-16:1), ER membrane | palmitoleoyl-CoA(4-) + 1-acyl-sn-glycerol 3-phosphate (16:0) -> CoA + phosphatidate (1-16:0, 2-16:1) | cytoplasm | - | ALE1 | -
PA phosphatase (1-16:0, 2-16:1), ER membrane | H2O + phosphatidate (1-16:0, 2-16:1) -> 2 H+ + phosphate + diglyceride (1-16:0, 2-16:1) | cytoplasm | - | PAH1 | -
diacylglycerol acyltransferase (1-16:0, 2-16:1, 3-16:0), ER membrane | palmitoyl-CoA + diglyceride (1-16:0, 2-16:1) -> CoA + triglyceride (1-16:0, 2-16:1, 3-16:0) | cytoplasm | - | ARE1 or ARE2 or DGA1 | -
diacylglycerol acyltransferase (1-16:0, 2-16:1, 3-16:1), ER membrane | palmitoleoyl-CoA(4-) + diglyceride (1-16:0, 2-16:1) -> CoA + triglyceride (1-16:0, 2-16:1, 3-16:1) | cytoplasm | - | ARE1 or ARE2 or DGA1 | -
PE (1-16:0, 2-16:1) diacylglycerol (1-16:0, 2-16:1) acyltransferase, ER membrane | diglyceride (1-16:0, 2-16:1) + phosphatidylethanolamine (1-16:0, 2-16:1) <-> triglyceride (1-16:0, 2-16:1, 3-16:1) + 1-acylglycerophosphoethanolamine (16:0) | cytoplasm | - | LRO1 | -
PE (1-16:1, 2-16:1) diacylglycerol (1-16:0, 2-16:1) acyltransferase, ER membrane | diglyceride (1-16:0, 2-16:1) + phosphatidylethanolamine (1-16:1, 2-16:1) <-> triglyceride (1-16:0, 2-16:1, 3-16:1) + 1-acylglycerophosphoethanolamine (16:1) | cytoplasm | - | LRO1 | -
PE (1-18:0, 2-16:1) diacylglycerol (1-16:0, 2-16:1) acyltransferase, ER membrane | diglyceride (1-16:0, 2-16:1) + phosphatidylethanolamine (1-18:0, 2-16:1) <-> triglyceride (1-16:0, 2-16:1, 3-16:1) + 1-acylglycerophosphoethanolamine (18:0) | cytoplasm | - | LRO1 | -
PE (1-18:1, 2-16:1) diacylglycerol (1-16:0, 2-16:1) acyltransferase, ER membrane | diglyceride (1-16:0, 2-16:1) + phosphatidylethanolamine (1-18:1, 2-16:1) <-> triglyceride (1-16:0, 2-16:1, 3-16:1) + 1-acylglycerophosphoethanolamine (18:1) | cytoplasm | - | LRO1 | -
PC (1-16:0, 2-16:1) diacylglycerol (1-16:0, 2-16:1) acyltransferase, ER membrane | diglyceride (1-16:0, 2-16:1) + phosphatidylcholine (1-16:0, 2-16:1) <-> triglyceride (1-16:0, 2-16:1, 3-16:1) + 1-acylglycerophosphocholine (16:0) | cytoplasm | - | LRO1 | -
PC (1-16:1, 2-16:1) diacylglycerol (1-16:0, 2-16:1) acyltransferase, ER membrane | diglyceride (1-16:0, 2-16:1) + phosphatidylcholine (1-16:1, 2-16:1) <-> triglyceride (1-16:0, 2-16:1, 3-16:1) + 1-acylglycerophosphocholine (16:1) | cytoplasm | - | LRO1 | -
PC (1-18:0, 2-16:1) diacylglycerol (1-16:0, 2-16:1) acyltransferase, ER membrane | diglyceride (1-16:0, 2-16:1) + phosphatidylcholine (1-18:0, 2-16:1) <-> triglyceride (1-16:0, 2-16:1, 3-16:1) + 1-acylglycerophosphocholine (18:0) | cytoplasm | - | LRO1 | -
PC (1-18:1, 2-16:1) diacylglycerol (1-16:0, 2-16:1) acyltransferase, ER membrane | diglyceride (1-16:0, 2-16:1) + phosphatidylcholine (1-18:1, 2-16:1) <-> triglyceride (1-16:0, 2-16:1, 3-16:1) + 1-acylglycerophosphocholine (18:1) | cytoplasm | - | LRO1 | -
PC (1-18:1, 2-18:1) diacylglycerol (1-16:0, 2-16:1) acyltransferase, ER membrane | diglyceride (1-16:0, 2-16:1) + phosphatidylcholine (1-18:1, 2-18:1) <-> triglyceride (1-16:0, 2-16:1, 3-18:1) + 1-acylglycerophosphocholine (18:1) | cytoplasm | - | LRO1 | -
PE (1-16:0, 2-18:1) diacylglycerol (1-16:0, 2-16:1) acyltransferase, ER membrane | diglyceride (1-16:0, 2-16:1) + phosphatidylethanolamine (1-16:0, 2-18:1) <-> triglyceride (1-16:0, 2-16:1, 3-18:1) + 1-acylglycerophosphoethanolamine (16:0) | cytoplasm | - | LRO1 | -
PE (1-16:1, 2-18:1) diacylglycerol (1-16:0, 2-16:1) acyltransferase, ER membrane | diglyceride (1-16:0, 2-16:1) + phosphatidylethanolamine (1-16:1, 2-18:1) <-> triglyceride (1-16:0, 2-16:1, 3-18:1) + 1-acylglycerophosphoethanolamine (16:1) | cytoplasm | - | LRO1 | -
PE (1-18:0, 2-18:1) diacylglycerol (1-16:0, 2-16:1) acyltransferase, ER membrane | diglyceride (1-16:0, 2-16:1) + phosphatidylethanolamine (1-18:0, 2-18:1) <-> triglyceride (1-16:0, 2-16:1, 3-18:1) + 1-acylglycerophosphoethanolamine (18:0) | cytoplasm | - | LRO1 | -
PE (1-18:1, 2-18:1) diacylglycerol (1-16:0, 2-16:1) acyltransferase, ER membrane | diglyceride (1-16:0, 2-16:1) + phosphatidylethanolamine (1-18:1, 2-18:1) <-> triglyceride (1-16:0, 2-16:1, 3-18:1) + 1-acylglycerophosphoethanolamine (18:1) | cytoplasm | - | LRO1 | -
PC (1-16:0, 2-18:1) diacylglycerol (1-16:0, 2-16:1) acyltransferase, ER membrane | diglyceride (1-16:0, 2-16:1) + phosphatidylcholine (1-16:0, 2-18:1) <-> triglyceride (1-16:0, 2-16:1, 3-18:1) + 1-acylglycerophosphocholine (16:0) | cytoplasm | - | LRO1 | -
PC (1-16:1, 2-18:1) diacylglycerol (1-16:0, 2-16:1) acyltransferase, ER membrane | diglyceride (1-16:0, 2-16:1) + phosphatidylcholine (1-16:1, 2-18:1) <-> triglyceride (1-16:0, 2-16:1, 3-18:1) + 1-acylglycerophosphocholine (16:1) | cytoplasm | - | LRO1 | -
PC (1-18:0, 2-18:1) diacylglycerol (1-16:0, 2-16:1) acyltransferase, ER membrane | diglyceride (1-16:0, 2-16:1) + phosphatidylcholine (1-18:0, 2-18:1) <-> triglyceride (1-16:0, 2-16:1, 3-18:1) + 1-acylglycerophosphocholine (18:0) | cytoplasm | - | LRO1 | -
PC (1-18:0, 2-16:1) diacylglycerol (1-16:1, 2-16:1) acyltransferase, ER membrane | diglyceride (1-16:1, 2-16:1) + phosphatidylcholine (1-18:0, 2-16:1) <-> triglyceride (1-16:1, 2-16:1, 3-16:1) + 1-acylglycerophosphocholine (18:0) | cytoplasm | - | LRO1 | -
PE (1-16:0, 2-16:1) diacylglycerol (1-16:1, 2-16:1) acyltransferase, ER membrane | diglyceride (1-16:1, 2-16:1) + phosphatidylethanolamine (1-16:0, 2-16:1) <-> triglyceride (1-16:1, 2-16:1, 3-16:1) + 1-acylglycerophosphoethanolamine (16:0) | cytoplasm | - | LRO1 | -
PE (1-16:1, 2-16:1) diacylglycerol (1-16:1, 2-16:1) acyltransferase, ER membrane | diglyceride (1-16:1, 2-16:1) + phosphatidylethanolamine (1-16:1, 2-16:1) <-> triglyceride (1-16:1, 2-16:1, 3-16:1) + 1-acylglycerophosphoethanolamine (16:1) | cytoplasm | - | LRO1 | -
PE (1-18:0, 2-16:1) diacylglycerol (1-16:1, 2-16:1) acyltransferase, ER membrane | diglyceride (1-16:1, 2-16:1) + phosphatidylethanolamine (1-18:0, 2-16:1) <-> triglyceride (1-16:1, 2-16:1, 3-16:1) + 1-acylglycerophosphoethanolamine (18:0) | cytoplasm | - | LRO1 | -
PE (1-18:1, 2-16:1) diacylglycerol (1-16:1, 2-16:1) acyltransferase, ER membrane | diglyceride (1-16:1, 2-16:1) + phosphatidylethanolamine (1-18:1, 2-16:1) <-> triglyceride (1-16:1, 2-16:1, 3-16:1) + 1-acylglycerophosphoethanolamine (18:1) | cytoplasm | - | LRO1 | -
PC (1-16:0, 2-16:1) diacylglycerol (1-16:1, 2-16:1) acyltransferase, ER membrane | diglyceride (1-16:1, 2-16:1) + phosphatidylcholine (1-16:0, 2-16:1) <-> triglyceride (1-16:1, 2-16:1, 3-16:1) + 1-acylglycerophosphocholine (16:0) | cytoplasm | - | LRO1 | -
PC (1-16:1, 2-16:1) diacylglycerol (1-16:1, 2-16:1) acyltransferase, ER membrane | diglyceride (1-16:1, 2-16:1) + phosphatidylcholine (1-16:1, 2-16:1) <-> triglyceride (1-16:1, 2-16:1, 3-16:1) + 1-acylglycerophosphocholine (16:1) | cytoplasm | - | LRO1 | -
PC (1-18:1, 2-16:1) diacylglycerol (1-16:1, 2-16:1) acyltransferase, ER membrane | diglyceride (1-16:1, 2-16:1) + phosphatidylcholine (1-18:1, 2-16:1) <-> triglyceride (1-16:1, 2-16:1, 3-16:1) + 1-acylglycerophosphocholine (18:1) | cytoplasm | - | LRO1 | -
PC (1-18:1, 2-18:1) diacylglycerol (1-16:1, 2-16:1) acyltransferase, ER membrane | diglyceride (1-16:1, 2-16:1) + phosphatidylcholine (1-18:1, 2-18:1) <-> triglyceride (1-16:1, 2-16:1, 3-18:1) + 1-acylglycerophosphocholine (18:1) | cytoplasm | - | LRO1 | -
PE (1-16:0, 2-18:1) diacylglycerol (1-16:1, 2-16:1) acyltransferase, ER membrane | diglyceride (1-16:1, 2-16:1) + phosphatidylethanolamine (1-16:0, 2-18:1) <-> triglyceride (1-16:1, 2-16:1, 3-18:1) + 1-acylglycerophosphoethanolamine (16:0) | cytoplasm | - | LRO1 | -
PE (1-16:1, 2-18:1) diacylglycerol (1-16:1, 2-16:1) acyltransferase, ER membrane | diglyceride (1-16:1, 2-16:1) + phosphatidylethanolamine (1-16:1, 2-18:1) <-> triglyceride (1-16:1, 2-16:1, 3-18:1) + 1-acylglycerophosphoethanolamine (16:1) | cytoplasm | - | LRO1 | -
PE (1-18:0, 2-18:1) diacylglycerol (1-16:1, 2-16:1) acyltransferase, ER membrane | diglyceride (1-16:1, 2-16:1) + phosphatidylethanolamine (1-18:0, 2-18:1) <-> triglyceride (1-16:1, 2-16:1, 3-18:1) + 1-acylglycerophosphoethanolamine (18:0) | cytoplasm | - | LRO1 | -
PE (1-18:1, 2-18:1) diacylglycerol (1-16:1, 2-16:1) acyltransferase, ER membrane | diglyceride (1-16:1, 2-16:1) + phosphatidylethanolamine (1-18:1, 2-18:1) <-> triglyceride (1-16:1, 2-16:1, 3-18:1) + 1-acylglycerophosphoethanolamine (18:1) | cytoplasm | - | LRO1 | -
PC (1-16:0, 2-18:1) diacylglycerol (1-16:1, 2-16:1) acyltransferase, ER membrane | diglyceride (1-16:1, 2-16:1) + phosphatidylcholine (1-16:0, 2-18:1) <-> triglyceride (1-16:1, 2-16:1, 3-18:1) + 1-acylglycerophosphocholine (16:0) | cytoplasm | - | LRO1 | -
PC (1-16:1, 2-18:1) diacylglycerol (1-16:1, 2-16:1) acyltransferase, ER membrane | diglyceride (1-16:1, 2-16:1) + phosphatidylcholine (1-16:1, 2-18:1) <-> triglyceride (1-16:1, 2-16:1, 3-18:1) + 1-acylglycerophosphocholine (16:1) | cytoplasm | - | LRO1 | -
PC (1-18:0, 2-18:1) diacylglycerol (1-16:1, 2-16:1) acyltransferase, ER membrane | diglyceride (1-16:1, 2-16:1) + phosphatidylcholine (1-18:0, 2-18:1) <-> triglyceride (1-16:1, 2-16:1, 3-18:1) + 1-acylglycerophosphocholine (18:0) | cytoplasm | - | LRO1 | -
PC (1-18:0, 2-16:1) diacylglycerol (1-18:0, 2-16:1) acyltransferase, ER membrane | diglyceride (1-18:0, 2-16:1) + phosphatidylcholine (1-18:0, 2-16:1) <-> triglyceride (1-18:0, 2-16:1, 3-16:1) + 1-acylglycerophosphocholine (18:0) | cytoplasm | - | LRO1 | -
PE (1-16:0, 2-16:1) diacylglycerol (1-18:0, 2-16:1) acyltransferase, ER membrane | diglyceride (1-18:0, 2-16:1) + phosphatidylethanolamine (1-16:0, 2-16:1) <-> triglyceride (1-18:0, 2-16:1, 3-16:1) + 1-acylglycerophosphoethanolamine (16:0) | cytoplasm | - | LRO1 | -
PE (1-16:1, 2-16:1) diacylglycerol (1-18:0, 2-16:1) acyltransferase, ER membrane | diglyceride (1-18:0, 2-16:1) + phosphatidylethanolamine (1-16:1, 2-16:1) <-> triglyceride (1-18:0, 2-16:1, 3-16:1) + 1-acylglycerophosphoethanolamine (16:1) | cytoplasm | - | LRO1 | -
PE (1-18:0, 2-16:1) diacylglycerol (1-18:0, 2-16:1) acyltransferase, ER membrane | diglyceride (1-18:0, 2-16:1) + phosphatidylethanolamine (1-18:0, 2-16:1) <-> triglyceride (1-18:0, 2-16:1, 3-16:1) + 1-acylglycerophosphoethanolamine (18:0) | cytoplasm | - | LRO1 | -
PE (1-18:1, 2-16:1) diacylglycerol (1-18:0, 2-16:1) acyltransferase, ER membrane | diglyceride (1-18:0, 2-16:1) + phosphatidylethanolamine (1-18:1, 2-16:1) <-> triglyceride (1-18:0, 2-16:1, 3-16:1) + 1-acylglycerophosphoethanolamine (18:1) | cytoplasm | - | LRO1 | -
PC (1-16:0, 2-16:1) diacylglycerol (1-18:0, 2-16:1) acyltransferase, ER membrane | diglyceride (1-18:0, 2-16:1) + phosphatidylcholine (1-16:0, 2-16:1) <-> triglyceride (1-18:0, 2-16:1, 3-16:1) + 1-acylglycerophosphocholine (16:0) | cytoplasm | - | LRO1 | -
PC (1-16:1, 2-16:1) diacylglycerol (1-18:0, 2-16:1) acyltransferase, ER membrane | diglyceride (1-18:0, 2-16:1) + phosphatidylcholine (1-16:1, 2-16:1) <-> triglyceride (1-18:0, 2-16:1, 3-16:1) + 1-acylglycerophosphocholine (16:1) | cytoplasm | - | LRO1 | -
PC (1-18:1, 2-16:1) diacylglycerol (1-18:0, 2-16:1) acyltransferase, ER membrane | diglyceride (1-18:0, 2-16:1) + phosphatidylcholine (1-18:1, 2-16:1) <-> triglyceride (1-18:0, 2-16:1, 3-16:1) + 1-acylglycerophosphocholine (18:1) | cytoplasm | - | LRO1 | -
PC (1-18:1, 2-18:1) diacylglycerol (1-18:0, 2-16:1) acyltransferase, ER membrane | diglyceride (1-18:0, 2-16:1) + phosphatidylcholine (1-18:1, 2-18:1) <-> triglyceride (1-18:0, 2-16:1, 3-18:1) + 1-acylglycerophosphocholine (18:1) | cytoplasm | - | LRO1 | -
PE (1-16:0, 2-18:1) diacylglycerol (1-18:0, 2-16:1) acyltransferase, ER membrane | diglyceride (1-18:0, 2-16:1) + phosphatidylethanolamine (1-16:0, 2-18:1) <-> triglyceride (1-18:0, 2-16:1, 3-18:1) + 1-acylglycerophosphoethanolamine (16:0) | cytoplasm | - | LRO1 | -
PE (1-16:1, 2-18:1) diacylglycerol (1-18:0, 2-16:1) acyltransferase, ER membrane | diglyceride (1-18:0, 2-16:1) + phosphatidylethanolamine (1-16:1, 2-18:1) <-> triglyceride (1-18:0, 2-16:1, 3-18:1) + 1-acylglycerophosphoethanolamine (16:1) | cytoplasm | - | LRO1 | -
PE (1-18:0, 2-18:1) diacylglycerol (1-18:0, 2-16:1) acyltransferase, ER membrane | diglyceride (1-18:0, 2-16:1) + phosphatidylethanolamine (1-18:0, 2-18:1) <-> triglyceride (1-18:0, 2-16:1, 3-18:1) + 1-acylglycerophosphoethanolamine (18:0) | cytoplasm | - | LRO1 | -
PE (1-18:1, 2-18:1) diacylglycerol (1-18:0, 2-16:1) acyltransferase, ER membrane | diglyceride (1-18:0, 2-16:1) + phosphatidylethanolamine (1-18:1, 2-18:1) <-> triglyceride (1-18:0, 2-16:1, 3-18:1) + 1-acylglycerophosphoethanolamine (18:1) | cytoplasm | - | LRO1 | -
PC (1-16:0, 2-18:1) diacylglycerol (1-18:0, 2-16:1) acyltransferase, ER membrane | diglyceride (1-18:0, 2-16:1) + phosphatidylcholine (1-16:0, 2-18:1) <-> triglyceride (1-18:0, 2-16:1, 3-18:1) + 1-acylglycerophosphocholine (16:0) | cytoplasm | - | LRO1 | -
PC (1-16:1, 2-18:1) diacylglycerol (1-18:0, 2-16:1) acyltransferase, ER membrane | diglyceride (1-18:0, 2-16:1) + phosphatidylcholine (1-16:1, 2-18:1) <-> triglyceride (1-18:0, 2-16:1, 3-18:1) + 1-acylglycerophosphocholine (16:1) | cytoplasm | - | LRO1 | -
PC (1-18:0, 2-18:1) diacylglycerol (1-18:0, 2-16:1) acyltransferase, ER membrane | diglyceride (1-18:0, 2-16:1) + phosphatidylcholine (1-18:0, 2-18:1) <-> triglyceride (1-18:0, 2-16:1, 3-18:1) + 1-acylglycerophosphocholine (18:0) | cytoplasm | - | LRO1 | -
PC (1-18:0, 2-16:1) diacylglycerol (1-18:1, 2-16:1) acyltransferase, ER membrane | diglyceride (1-18:1, 2-16:1) + phosphatidylcholine (1-18:0, 2-16:1) <-> triglyceride (1-18:1, 2-16:1, 3-16:1) + 1-acylglycerophosphocholine (18:0) | cytoplasm | - | LRO1 | -
PE (1-16:0, 2-16:1) diacylglycerol (1-18:1, 2-16:1) acyltransferase, ER membrane | diglyceride (1-18:1, 2-16:1) + phosphatidylethanolamine (1-16:0, 2-16:1) <-> triglyceride (1-18:1, 2-16:1, 3-16:1) + 1-acylglycerophosphoethanolamine (16:0) | cytoplasm | - | LRO1 | -
PE (1-16:1, 2-16:1) diacylglycerol (1-18:1, 2-16:1) acyltransferase, ER membrane | diglyceride (1-18:1, 2-16:1) + phosphatidylethanolamine (1-16:1, 2-16:1) <-> triglyceride (1-18:1, 2-16:1, 3-16:1) + 1-acylglycerophosphoethanolamine (16:1) | cytoplasm | - | LRO1 | -
PE (1-18:0, 2-16:1) diacylglycerol (1-18:1, 2-16:1) acyltransferase, ER membrane | diglyceride (1-18:1, 2-16:1) + phosphatidylethanolamine (1-18:0, 2-16:1) <-> triglyceride (1-18:1, 2-16:1, 3-16:1) + 1-acylglycerophosphoethanolamine (18:0) | cytoplasm | - | LRO1 | -
PE (1-18:1, 2-16:1) diacylglycerol (1-18:1, 2-16:1) acyltransferase, ER membrane | diglyceride (1-18:1, 2-16:1) + phosphatidylethanolamine (1-18:1, 2-16:1) <-> triglyceride (1-18:1, 2-16:1, 3-16:1) + 1-acylglycerophosphoethanolamine (18:1) | cytoplasm | - | LRO1 | -
PC (1-16:0, 2-16:1) diacylglycerol (1-18:1, 2-16:1) acyltransferase, ER membrane | diglyceride (1-18:1, 2-16:1) + phosphatidylcholine (1-16:0, 2-16:1) <-> triglyceride (1-18:1, 2-16:1, 3-16:1) + 1-acylglycerophosphocholine (16:0) | cytoplasm | - | LRO1 | -
PC (1-16:1, 2-16:1) diacylglycerol (1-18:1, 2-16:1) acyltransferase, ER membrane | diglyceride (1-18:1, 2-16:1) + phosphatidylcholine (1-16:1, 2-16:1) <-> triglyceride (1-18:1, 2-16:1, 3-16:1) + 1-acylglycerophosphocholine (16:1) | cytoplasm | - | LRO1 | -
PC (1-18:1, 2-16:1) diacylglycerol (1-18:1, 2-16:1) acyltransferase, ER membrane | diglyceride (1-18:1, 2-16:1) + phosphatidylcholine (1-18:1, 2-16:1) <-> triglyceride (1-18:1, 2-16:1, 3-16:1) + 1-acylglycerophosphocholine (18:1) | cytoplasm | - | LRO1 | -
PC (1-18:1, 2-18:1) diacylglycerol (1-18:1, 2-16:1) acyltransferase, ER membrane | diglyceride (1-18:1, 2-16:1) + phosphatidylcholine (1-18:1, 2-18:1) <-> triglyceride (1-18:1, 2-16:1, 3-18:1) + 1-acylglycerophosphocholine (18:1) | cytoplasm | - | LRO1 | -
PE (1-16:0, 2-18:1) diacylglycerol (1-18:1, 2-16:1) acyltransferase, ER membrane | diglyceride (1-18:1, 2-16:1) + phosphatidylethanolamine (1-16:0, 2-18:1) <-> triglyceride (1-18:1, 2-16:1, 3-18:1) + 1-acylglycerophosphoethanolamine (16:0) | cytoplasm | - | LRO1 | -
PE (1-16:1, 2-18:1) diacylglycerol (1-18:1, 2-16:1) acyltransferase, ER membrane | diglyceride (1-18:1, 2-16:1) + phosphatidylethanolamine (1-16:1, 2-18:1) <-> triglyceride (1-18:1, 2-16:1, 3-18:1) + 1-acylglycerophosphoethanolamine (16:1) | cytoplasm | - | LRO1 | -
PE (1-18:0, 2-18:1) diacylglycerol (1-18:1, 2-16:1) acyltransferase, ER membrane | diglyceride (1-18:1, 2-16:1) + phosphatidylethanolamine (1-18:0, 2-18:1) <-> triglyceride (1-18:1, 2-16:1, 3-18:1) + 1-acylglycerophosphoethanolamine (18:0) | cytoplasm | - | LRO1 | -
PE (1-18:1, 2-18:1) diacylglycerol (1-18:1, 2-16:1) acyltransferase, ER membrane | diglyceride (1-18:1, 2-16:1) + phosphatidylethanolamine (1-18:1, 2-18:1) <-> triglyceride (1-18:1, 2-16:1, 3-18:1) + 1-acylglycerophosphoethanolamine (18:1) | cytoplasm | - | LRO1 | -
PC (1-16:0, 2-18:1) diacylglycerol (1-18:1, 2-16:1) acyltransferase, ER membrane | diglyceride (1-18:1, 2-16:1) + phosphatidylcholine (1-16:0, 2-18:1) <-> triglyceride (1-18:1, 2-16:1, 3-18:1) + 1-acylglycerophosphocholine (16:0) | cytoplasm | - | LRO1 | -
PC (1-16:1, 2-18:1) diacylglycerol (1-18:1, 2-16:1) acyltransferase, ER membrane | diglyceride (1-18:1, 2-16:1) + phosphatidylcholine (1-16:1, 2-18:1) <-> triglyceride (1-18:1, 2-16:1, 3-18:1) + 1-acylglycerophosphocholine (16:1) | cytoplasm | - | LRO1 | -
PC (1-18:0, 2-18:1) diacylglycerol (1-18:1, 2-16:1) acyltransferase, ER membrane | diglyceride (1-18:1, 2-16:1) + phosphatidylcholine (1-18:0, 2-18:1) <-> triglyceride (1-18:1, 2-16:1, 3-18:1) + 1-acylglycerophosphocholine (18:0) | cytoplasm | - | LRO1 | -
PC (1-18:0, 2-16:1) diacylglycerol (1-16:0, 2-18:1) acyltransferase, ER membrane | diglyceride (1-16:0, 2-18:1) + phosphatidylcholine (1-18:0, 2-16:1) <-> triglyceride (1-16:0, 2-18:1, 3-16:1) + 1-acylglycerophosphocholine (18:0) | cytoplasm | - | LRO1 | -
PE (1-16:0, 2-16:1) diacylglycerol (1-16:0, 2-18:1) acyltransferase, ER membrane | diglyceride (1-16:0, 2-18:1) + phosphatidylethanolamine (1-16:0, 2-16:1) <-> triglyceride (1-16:0, 2-18:1, 3-16:1) + 1-acylglycerophosphoethanolamine (16:0) | cytoplasm | - | LRO1 | -
PE (1-16:1, 2-16:1) diacylglycerol (1-16:0, 2-18:1) acyltransferase, ER membrane | diglyceride (1-16:0, 2-18:1) + phosphatidylethanolamine (1-16:1, 2-16:1) <-> triglyceride (1-16:0, 2-18:1, 3-16:1) + 1-acylglycerophosphoethanolamine (16:1) | cytoplasm | - | LRO1 | -
PE (1-18:0, 2-16:1) diacylglycerol (1-16:0, 2-18:1) acyltransferase, ER membrane | diglyceride (1-16:0, 2-18:1) + phosphatidylethanolamine (1-18:0, 2-16:1) <-> triglyceride (1-16:0, 2-18:1, 3-16:1) + 1-acylglycerophosphoethanolamine (18:0) | cytoplasm | - | LRO1 | -
PE (1-18:1, 2-16:1) diacylglycerol (1-16:0, 2-18:1) acyltransferase, ER membrane | diglyceride (1-16:0, 2-18:1) + phosphatidylethanolamine (1-18:1, 2-16:1) <-> triglyceride (1-16:0, 2-18:1, 3-16:1) + 1-acylglycerophosphoethanolamine (18:1) | cytoplasm | - | LRO1 | -
PC (1-16:0, 2-16:1) diacylglycerol (1-16:0, 2-18:1) acyltransferase, ER membrane | diglyceride (1-16:0, 2-18:1) + phosphatidylcholine (1-16:0, 2-16:1) <-> triglyceride (1-16:0, 2-18:1, 3-16:1) + 1-acylglycerophosphocholine (16:0) | cytoplasm | - | LRO1 | -
PC (1-16:1, 2-16:1) diacylglycerol (1-16:0, 2-18:1) acyltransferase, ER membrane | diglyceride (1-16:0, 2-18:1) + phosphatidylcholine (1-16:1, 2-16:1) <-> triglyceride (1-16:0, 2-18:1, 3-16:1) + 1-acylglycerophosphocholine (16:1) | cytoplasm | - | LRO1 | -
PC (1-18:1, 2-16:1) diacylglycerol (1-16:0, 2-18:1) acyltransferase, ER membrane | diglyceride (1-16:0, 2-18:1) + phosphatidylcholine (1-18:1, 2-16:1) <-> triglyceride (1-16:0, 2-18:1, 3-16:1) + 1-acylglycerophosphocholine (18:1) | cytoplasm | - | LRO1 | -
PC (1-18:1, 2-18:1) diacylglycerol (1-16:0, 2-18:1) acyltransferase, ER membrane | diglyceride (1-16:0, 2-18:1) + phosphatidylcholine (1-18:1, 2-18:1) <-> triglyceride (1-16:0, 2-18:1, 3-18:1) + 1-acylglycerophosphocholine (18:1) | cytoplasm | - | LRO1 | -
PE (1-16:0, 2-18:1) diacylglycerol (1-16:0, 2-18:1) acyltransferase, ER membrane | diglyceride (1-16:0, 2-18:1) + phosphatidylethanolamine (1-16:0, 2-18:1) <-> triglyceride (1-16:0, 2-18:1, 3-18:1) + 1-acylglycerophosphoethanolamine (16:0) | cytoplasm | - | LRO1 | -
PE (1-16:1, 2-18:1) diacylglycerol (1-16:0, 2-18:1) acyltransferase, ER membrane | diglyceride (1-16:0, 2-18:1) + phosphatidylethanolamine (1-16:1, 2-18:1) <-> triglyceride (1-16:0, 2-18:1, 3-18:1) + 1-acylglycerophosphoethanolamine (16:1) | cytoplasm | - | LRO1 | -
PE (1-18:0, 2-18:1) diacylglycerol (1-16:0, 2-18:1) acyltransferase, ER membrane | diglyceride (1-16:0, 2-18:1) + phosphatidylethanolamine (1-18:0, 2-18:1) <-> triglyceride (1-16:0, 2-18:1, 3-18:1) + 1-acylglycerophosphoethanolamine (18:0) | cytoplasm | - | LRO1 | -
PE (1-18:1, 2-18:1) diacylglycerol (1-16:0, 2-18:1) acyltransferase, ER membrane | diglyceride (1-16:0, 2-18:1) + phosphatidylethanolamine (1-18:1, 2-18:1) <-> triglyceride (1-16:0, 2-18:1, 3-18:1) + 1-acylglycerophosphoethanolamine (18:1) | cytoplasm | - | LRO1 | -
PC (1-16:0, 2-18:1) diacylglycerol (1-16:0, 2-18:1) acyltransferase, ER membrane | diglyceride (1-16:0, 2-18:1) + phosphatidylcholine (1-16:0, 2-18:1) <-> triglyceride (1-16:0, 2-18:1, 3-18:1) + 1-acylglycerophosphocholine (16:0) | cytoplasm | - | LRO1 | -
PC (1-16:1, 2-18:1) diacylglycerol (1-16:0, 2-18:1) acyltransferase, ER membrane | diglyceride (1-16:0, 2-18:1) + phosphatidylcholine (1-16:1, 2-18:1) <-> triglyceride (1-16:0, 2-18:1, 3-18:1) + 1-acylglycerophosphocholine (16:1) | cytoplasm | - | LRO1 | -
PC (1-18:0, 2-18:1) diacylglycerol (1-16:0, 2-18:1) acyltransferase, ER membrane | diglyceride (1-16:0, 2-18:1) + phosphatidylcholine (1-18:0, 2-18:1) <-> triglyceride (1-16:0, 2-18:1, 3-18:1) + 1-acylglycerophosphocholine (18:0) | cytoplasm | - | LRO1 | -
PC (1-18:0, 2-16:1) diacylglycerol (1-16:1, 2-18:1) acyltransferase, ER membrane | diglyceride (1-16:1, 2-18:1) + phosphatidylcholine (1-18:0, 2-16:1) <-> triglyceride (1-16:1, 2-18:1, 3-16:1) + 1-acylglycerophosphocholine (18:0) | cytoplasm | - | LRO1 | -
PE (1-16:0, 2-16:1) diacylglycerol (1-16:1, 2-18:1) acyltransferase, ER membrane | diglyceride (1-16:1, 2-18:1) + phosphatidylethanolamine (1-16:0, 2-16:1) <-> triglyceride (1-16:1, 2-18:1, 3-16:1) + 1-acylglycerophosphoethanolamine (16:0) | cytoplasm | - | LRO1 | -
PE (1-16:1, 2-16:1) diacylglycerol (1-16:1, 2-18:1) acyltransferase, ER membrane | diglyceride (1-16:1, 2-18:1) + phosphatidylethanolamine (1-16:1, 2-16:1) <-> triglyceride (1-16:1, 2-18:1, 3-16:1) + 1-acylglycerophosphoethanolamine (16:1) | cytoplasm | - | LRO1 | -
PE (1-18:0, 2-16:1) diacylglycerol (1-16:1, 2-18:1) acyltransferase, ER membrane | diglyceride (1-16:1, 2-18:1) + phosphatidylethanolamine (1-18:0, 2-16:1) <-> triglyceride (1-16:1, 2-18:1, 3-16:1) + 1-acylglycerophosphoethanolamine (18:0) | cytoplasm | - | LRO1 | -
PE (1-18:1, 2-16:1) diacylglycerol (1-16:1, 2-18:1) acyltransferase, ER membrane | diglyceride (1-16:1, 2-18:1) + phosphatidylethanolamine (1-18:1, 2-16:1) <-> triglyceride (1-16:1, 2-18:1, 3-16:1) + 1-acylglycerophosphoethanolamine (18:1) | cytoplasm | - | LRO1 | -
PC (1-16:0, 2-16:1) diacylglycerol (1-16:1, 2-18:1) acyltransferase, ER membrane | diglyceride (1-16:1, 2-18:1) + phosphatidylcholine (1-16:0, 2-16:1) <-> triglyceride (1-16:1, 2-18:1, 3-16:1) + 1-acylglycerophosphocholine (16:0) | cytoplasm | - | LRO1 | -
PC (1-16:1, 2-16:1) diacylglycerol (1-16:1, 2-18:1) acyltransferase, ER membrane | diglyceride (1-16:1, 2-18:1) + phosphatidylcholine (1-16:1, 2-16:1) <-> triglyceride (1-16:1, 2-18:1, 3-16:1) + 1-acylglycerophosphocholine (16:1) | cytoplasm | - | LRO1 | -
PC (1-18:1, 2-16:1) diacylglycerol (1-16:1, 2-18:1) acyltransferase, ER membrane | diglyceride (1-16:1, 2-18:1) + phosphatidylcholine (1-18:1, 2-16:1) <-> triglyceride (1-16:1, 2-18:1, 3-16:1) + 1-acylglycerophosphocholine (18:1) | cytoplasm | - | LRO1 | -
PC (1-18:1, 2-18:1) diacylglycerol (1-16:1, 2-18:1) acyltransferase, ER membrane | diglyceride (1-16:1, 2-18:1) + phosphatidylcholine (1-18:1, 2-18:1) <-> triglyceride (1-16:1, 2-18:1, 3-18:1) + 1-acylglycerophosphocholine (18:1) | cytoplasm | - | LRO1 | -
PE (1-16:0, 2-18:1) diacylglycerol (1-16:1, 2-18:1) acyltransferase, ER membrane | diglyceride (1-16:1, 2-18:1) + phosphatidylethanolamine (1-16:0, 2-18:1) <-> triglyceride (1-16:1, 2-18:1, 3-18:1) + 1-acylglycerophosphoethanolamine (16:0) | cytoplasm | - | LRO1 | -
PE (1-16:1, 2-18:1) diacylglycerol (1-16:1, 2-18:1) acyltransferase, ER membrane | diglyceride (1-16:1, 2-18:1) + phosphatidylethanolamine (1-16:1, 2-18:1) <-> triglyceride (1-16:1, 2-18:1, 3-18:1) + 1-acylglycerophosphoethanolamine (16:1) | cytoplasm | - | LRO1 | -
PE (1-18:0, 2-18:1) diacylglycerol (1-16:1, 2-18:1) acyltransferase, ER membrane | diglyceride (1-16:1, 2-18:1) + phosphatidylethanolamine (1-18:0, 2-18:1) <-> triglyceride (1-16:1, 2-18:1, 3-18:1) + 1-acylglycerophosphoethanolamine (18:0) | cytoplasm | - | LRO1 | -
PE (1-18:1, 2-18:1) diacylglycerol (1-16:1, 2-18:1) acyltransferase, ER membrane | diglyceride (1-16:1, 2-18:1) + phosphatidylethanolamine (1-18:1, 2-18:1) <-> triglyceride (1-16:1, 2-18:1, 3-18:1) + 1-acylglycerophosphoethanolamine (18:1) | cytoplasm | - | LRO1 | -
PC (1-16:0, 2-18:1) diacylglycerol (1-16:1, 2-18:1) acyltransferase, ER membrane | diglyceride (1-16:1, 2-18:1) + phosphatidylcholine (1-16:0, 2-18:1) <-> triglyceride (1-16:1, 2-18:1, 3-18:1) + 1-acylglycerophosphocholine (16:0) | cytoplasm | - | LRO1 | -
PC (1-16:1, 2-18:1) diacylglycerol (1-16:1, 2-18:1) acyltransferase, ER membrane | diglyceride (1-16:1, 2-18:1) + phosphatidylcholine (1-16:1, 2-18:1) <-> triglyceride (1-16:1, 2-18:1, 3-18:1) + 1-acylglycerophosphocholine (16:1) | cytoplasm | - | LRO1 | -
PC (1-18:0, 2-18:1) diacylglycerol (1-16:1, 2-18:1) acyltransferase, ER membrane | diglyceride (1-16:1, 2-18:1) + phosphatidylcholine (1-18:0, 2-18:1) <-> triglyceride (1-16:1, 2-18:1, 3-18:1) + 1-acylglycerophosphocholine (18:0) | cytoplasm | - | LRO1 | -
PC (1-18:0, 2-16:1) diacylglycerol (1-18:0, 2-18:1) acyltransferase, ER membrane | diglyceride (1-18:0, 2-18:1) + phosphatidylcholine (1-18:0, 2-16:1) <-> triglyceride (1-18:0, 2-18:1, 3-16:1) + 1-acylglycerophosphocholine (18:0) | cytoplasm | - | LRO1 | -
PE (1-16:0, 2-16:1) diacylglycerol (1-18:0, 2-18:1) acyltransferase, ER membrane | diglyceride (1-18:0, 2-18:1) + phosphatidylethanolamine (1-16:0, 2-16:1) <-> triglyceride (1-18:0, 2-18:1, 3-16:1) + 1-acylglycerophosphoethanolamine (16:0) | cytoplasm | - | LRO1 | -
PE (1-16:1, 2-16:1) diacylglycerol (1-18:0, 2-18:1) acyltransferase, ER membrane | diglyceride (1-18:0, 2-18:1) + phosphatidylethanolamine (1-16:1, 2-16:1) <-> triglyceride (1-18:0, 2-18:1, 3-16:1) + 1-acylglycerophosphoethanolamine (16:1) | cytoplasm | - | LRO1 | -
PE (1-18:0, 2-16:1) diacylglycerol (1-18:0, 2-18:1) acyltransferase, ER membrane | diglyceride (1-18:0, 2-18:1) + phosphatidylethanolamine (1-18:0, 2-16:1) <-> triglyceride (1-18:0, 2-18:1, 3-16:1) + 1-acylglycerophosphoethanolamine (18:0) | cytoplasm | - | LRO1 | -
PE (1-18:1, 2-16:1) diacylglycerol (1-18:0, 2-18:1) acyltransferase, ER membrane | diglyceride (1-18:0, 2-18:1) + phosphatidylethanolamine (1-18:1, 2-16:1) <-> triglyceride (1-18:0, 2-18:1, 3-16:1) + 1-acylglycerophosphoethanolamine (18:1) | cytoplasm | - | LRO1 | -
PC (1-16:0, 2-16:1) diacylglycerol (1-18:0, 2-18:1) acyltransferase, ER membrane | diglyceride (1-18:0, 2-18:1) + phosphatidylcholine (1-16:0, 2-16:1) <-> triglyceride (1-18:0, 2-18:1, 3-16:1) + 1-acylglycerophosphocholine (16:0) | cytoplasm | - | LRO1 | -
PC (1-16:1, 2-16:1) diacylglycerol (1-18:0, 2-18:1) acyltransferase, ER membrane | diglyceride (1-18:0, 2-18:1) + phosphatidylcholine (1-16:1, 2-16:1) <-> triglyceride (1-18:0, 2-18:1, 3-16:1) + 1-acylglycerophosphocholine (16:1) | cytoplasm | - | LRO1 | -
PC (1-18:1, 2-16:1) diacylglycerol (1-18:0, 2-18:1) acyltransferase, ER membrane | diglyceride (1-18:0, 2-18:1) + phosphatidylcholine (1-18:1, 2-16:1) <-> triglyceride (1-18:0, 2-18:1, 3-16:1) + 1-acylglycerophosphocholine (18:1) | cytoplasm | - | LRO1 | -
PC (1-18:1, 2-18:1) diacylglycerol (1-18:0, 2-18:1) acyltransferase, ER membrane | diglyceride (1-18:0, 2-18:1) + phosphatidylcholine (1-18:1, 2-18:1) <-> triglyceride (1-18:0, 2-18:1, 3-18:1) + 1-acylglycerophosphocholine (18:1) | cytoplasm | - | LRO1 | -
PE (1-16:0, 2-18:1) diacylglycerol (1-18:0, 2-18:1) acyltransferase, ER membrane | diglyceride (1-18:0, 2-18:1) + phosphatidylethanolamine (1-16:0, 2-18:1) <-> triglyceride (1-18:0, 2-18:1, 3-18:1) + 1-acylglycerophosphoethanolamine (16:0) | cytoplasm | - | LRO1 | -
PE (1-16:1, 2-18:1) diacylglycerol (1-18:0, 2-18:1) acyltransferase, ER membrane | diglyceride (1-18:0, 2-18:1) + phosphatidylethanolamine (1-16:1, 2-18:1) <-> triglyceride (1-18:0, 2-18:1, 3-18:1) + 1-acylglycerophosphoethanolamine (16:1) | cytoplasm | - | LRO1 | -
PE (1-18:0, 2-18:1) diacylglycerol (1-18:0, 2-18:1) acyltransferase, ER membrane | diglyceride (1-18:0, 2-18:1) + phosphatidylethanolamine (1-18:0, 2-18:1) <-> triglyceride (1-18:0, 2-18:1, 3-18:1) + 1-acylglycerophosphoethanolamine (18:0) | cytoplasm | - | LRO1 | -
PE (1-18:1, 2-18:1) diacylglycerol (1-18:0, 2-18:1) acyltransferase, ER membrane | diglyceride (1-18:0, 2-18:1) + phosphatidylethanolamine (1-18:1, 2-18:1) <-> triglyceride (1-18:0, 2-18:1, 3-18:1) + 1-acylglycerophosphoethanolamine (18:1) | cytoplasm | - | LRO1 | -
PC (1-16:0, 2-18:1) diacylglycerol (1-18:0, 2-18:1) acyltransferase, ER membrane | diglyceride (1-18:0, 2-18:1) + phosphatidylcholine (1-16:0, 2-18:1) <-> triglyceride (1-18:0, 2-18:1, 3-18:1) + 1-acylglycerophosphocholine (16:0) | cytoplasm | - | LRO1 | -
PC (1-16:1, 2-18:1) diacylglycerol (1-18:0, 2-18:1) acyltransferase, ER membrane | diglyceride (1-18:0, 2-18:1) + phosphatidylcholine (1-16:1, 2-18:1) <-> triglyceride (1-18:0, 2-18:1, 3-18:1) + 1-acylglycerophosphocholine (16:1) | cytoplasm | - | LRO1 | -
PC (1-18:0, 2-18:1) diacylglycerol (1-18:0, 2-18:1) acyltransferase, ER membrane | diglyceride (1-18:0, 2-18:1) + phosphatidylcholine (1-18:0, 2-18:1) <-> triglyceride (1-18:0, 2-18:1, 3-18:1) + 1-acylglycerophosphocholine (18:0) | cytoplasm | - | LRO1 | -
PC (1-18:0, 2-16:1) diacylglycerol (1-18:1, 2-18:1) acyltransferase, ER membrane | diglyceride (1-18:1, 2-18:1) + phosphatidylcholine (1-18:0, 2-16:1) <-> triglyceride (1-18:1, 2-18:1, 3-16:1) + 1-acylglycerophosphocholine (18:0) | cytoplasm | - | LRO1 | -
PE (1-16:0, 2-16:1) diacylglycerol (1-18:1, 2-18:1) acyltransferase, ER membrane | diglyceride (1-18:1, 2-18:1) + phosphatidylethanolamine (1-16:0, 2-16:1) <-> triglyceride (1-18:1, 2-18:1, 3-16:1) + 1-acylglycerophosphoethanolamine (16:0) | cytoplasm | - | LRO1 | -
PE (1-16:1, 2-16:1) diacylglycerol (1-18:1, 2-18:1) acyltransferase, ER membrane | diglyceride (1-18:1, 2-18:1) + phosphatidylethanolamine (1-16:1, 2-16:1) <-> triglyceride (1-18:1, 2-18:1, 3-16:1) + 1-acylglycerophosphoethanolamine (16:1) | cytoplasm | - | LRO1 | -
PE (1-18:0, 2-16:1) diacylglycerol (1-18:1, 2-18:1) acyltransferase, ER membrane | diglyceride (1-18:1, 2-18:1) + phosphatidylethanolamine (1-18:0, 2-16:1) <-> triglyceride (1-18:1, 2-18:1, 3-16:1) + 1-acylglycerophosphoethanolamine (18:0) | cytoplasm | - | LRO1 | -
PE (1-18:1, 2-16:1) diacylglycerol (1-18:1, 2-18:1) acyltransferase, ER membrane | diglyceride (1-18:1, 2-18:1) + phosphatidylethanolamine (1-18:1, 2-16:1) <-> triglyceride (1-18:1, 2-18:1, 3-16:1) + 1-acylglycerophosphoethanolamine (18:1) | cytoplasm | - | LRO1 | -
PC (1-16:0, 2-16:1) diacylglycerol (1-18:1, 2-18:1) acyltransferase, ER membrane | diglyceride (1-18:1, 2-18:1) + phosphatidylcholine (1-16:0, 2-16:1) <-> triglyceride (1-18:1, 2-18:1, 3-16:1) + 1-acylglycerophosphocholine (16:0) | cytoplasm | - | LRO1 | -
PC (1-16:1, 2-16:1) diacylglycerol (1-18:1, 2-18:1) acyltransferase, ER membrane | diglyceride (1-18:1, 2-18:1) + phosphatidylcholine (1-16:1, 2-16:1) <-> triglyceride (1-18:1, 2-18:1, 3-16:1) + 1-acylglycerophosphocholine (16:1) | cytoplasm | - | LRO1 | -
PC (1-18:1, 2-16:1) diacylglycerol (1-18:1, 2-18:1) acyltransferase, ER membrane | diglyceride (1-18:1, 2-18:1) + phosphatidylcholine (1-18:1, 2-16:1) <-> triglyceride (1-18:1, 2-18:1, 3-16:1) + 1-acylglycerophosphocholine (18:1) | cytoplasm | - | LRO1 | -
PC (1-18:1, 2-18:1) diacylglycerol (1-18:1, 2-18:1) acyltransferase, ER membrane | diglyceride (1-18:1, 2-18:1) + phosphatidylcholine (1-18:1, 2-18:1) <-> triglyceride (1-18:1, 2-18:1, 3-18:1) + 1-acylglycerophosphocholine (18:1) | cytoplasm | - | LRO1 | -
PE (1-16:0, 2-18:1) diacylglycerol (1-18:1, 2-18:1) acyltransferase, ER membrane | diglyceride (1-18:1, 2-18:1) + phosphatidylethanolamine (1-16:0, 2-18:1) <-> triglyceride (1-18:1, 2-18:1, 3-18:1) + 1-acylglycerophosphoethanolamine (16:0) | cytoplasm | - | LRO1 | -
PE (1-16:1, 2-18:1) diacylglycerol (1-18:1, 2-18:1) acyltransferase, ER membrane | diglyceride (1-18:1, 2-18:1) + phosphatidylethanolamine (1-16:1, 2-18:1) <-> triglyceride (1-18:1, 2-18:1, 3-18:1) + 1-acylglycerophosphoethanolamine (16:1) | cytoplasm | - | LRO1 | -
PE (1-18:0, 2-18:1) diacylglycerol (1-18:1, 2-18:1) acyltransferase, ER membrane | diglyceride (1-18:1, 2-18:1) + phosphatidylethanolamine (1-18:0, 2-18:1) <-> triglyceride (1-18:1, 2-18:1, 3-18:1) + 1-acylglycerophosphoethanolamine (18:0) | cytoplasm | - | LRO1 | -
PE (1-18:1, 2-18:1) diacylglycerol (1-18:1, 2-18:1) acyltransferase, ER membrane | diglyceride (1-18:1, 2-18:1) + phosphatidylethanolamine (1-18:1, 2-18:1) <-> triglyceride (1-18:1, 2-18:1, 3-18:1) + 1-acylglycerophosphoethanolamine (18:1) | cytoplasm | - | LRO1 | -
PC (1-16:0, 2-18:1) diacylglycerol (1-18:1, 2-18:1) acyltransferase, ER membrane | diglyceride (1-18:1, 2-18:1) + phosphatidylcholine (1-16:0, 2-18:1) <-> triglyceride (1-18:1, 2-18:1, 3-18:1) + 1-acylglycerophosphocholine (16:0) | cytoplasm | - | LRO1 | -
PC (1-16:1, 2-18:1) diacylglycerol (1-18:1, 2-18:1) acyltransferase, ER membrane | diglyceride (1-18:1, 2-18:1) + phosphatidylcholine (1-16:1, 2-18:1) <-> triglyceride (1-18:1, 2-18:1, 3-18:1) + 1-acylglycerophosphocholine (16:1) | cytoplasm | - | LRO1 | -
PC (1-18:0, 2-18:1) diacylglycerol (1-18:1, 2-18:1) acyltransferase, ER membrane | diglyceride (1-18:1, 2-18:1) + phosphatidylcholine (1-18:0, 2-18:1) <-> triglyceride (1-18:1, 2-18:1, 3-18:1) + 1-acylglycerophosphocholine (18:0) | cytoplasm | - | LRO1 | -

Subsystem: Glycerolipid metabolism